Glycolysis / Gluconeogenesis in Pelosinus fermentans JBW45
Subsystem of KBase model GCF_000271665.2, a genome-scale metabolic model of Pelosinus fermentans JBW45. It holds 20 reactions and 40 genes.
The model file names no subsystems; reactions are grouped by the subsystem or pathway that their identifiers have in BiGG, VMH, KEGG or MetaCyc, so a group may be only a fragment of its pathway.

- ATP + Oxaloacetate => ADP + CO2 + Phosphoenolpyruvate in the cytosol. ATP:oxaloacetate carboxy-lyase (transphosphorylating;phosphoenolpyruvate-forming) (EC 4.1.1.49), encoded by JBW_RS09655 and JBW_RS18010 and JBW_RS13370.
- ATP + Pyruvate <=> ADP + Phosphoenolpyruvate + H+ in the cytosol. ATP:pyruvate 2-O-phosphotransferase (EC 2.7.1.40), encoded by JBW_RS13745 and JBW_RS04365.
- 2-Phospho-D-glycerate <=> H2O + Phosphoenolpyruvate in the cytosol. 2-phospho-D-glycerate hydro-lyase (phosphoenolpyruvate-forming) (EC 4.2.1.11), encoded by JBW_RS04395.
- H2O + Salicin-6P => beta-D-Glucose 6-phosphate + Saligenin in the cytosol. Salicin 6-phosphate glucohydrolase (EC 3.2.1.86), encoded by JBW_RS01980 and JBW_RS22460 and JBW_RS21625 and JBW_RS00980 and JBW_RS22440.
- beta-D-Glucose 6-phosphate <=> D-fructose-6-phosphate in the cytosol. beta-D-Glucose 6-phosphate ketol-isomerase (EC 5.3.1.9), encoded by JBW_RS03490.
- ATP + beta-D-Glucose <=> ADP + H+ + beta-D-Glucose 6-phosphate in the cytosol. ATP:beta-D-glucose 6-phosphotransferase (EC 2.7.1.1, 2.7.1.2), encoded by JBW_RS07200.
- D-glucose-6-phosphate <=> beta-D-Glucose 6-phosphate in the cytosol. alpha-D-Glucose 6-phosphate ketol-isomerase (EC 5.1.3.15, 5.3.1.9), encoded by JBW_RS03490.
- NAD + Phosphate + Glyceraldehyde3-phosphate <=> NADH + H+ + 1,3-Bisphospho-D-glycerate in the cytosol. D-Glyceraldehyde-3-phosphate:NAD+ oxidoreductase(phosphorylating) (EC 1.2.1.12, 1.2.1.59), encoded by JBW_RS13365 and JBW_RS04375.
- ATP + 3-Phosphoglycerate <=> ADP + 1,3-Bisphospho-D-glycerate in the cytosol. ATP:3-phospho-D-glycerate 1-phosphotransferase (EC 2.7.2.3), encoded by JBW_RS04380.
- NAD + L-Lactate <=> NADH + Pyruvate + H+ in the cytosol. (S)-Lactate:NAD+ oxidoreductase (EC 1.1.1.27), encoded by JBW_RS00450.
- Pyruvate + TPP + H+ => CO2 + 2-Hydroxyethyl-ThPP in the cytosol. pyruvate:thiamin diphosphate acetaldehydetransferase (decarboxylating) (EC 1.2.4.1, 2.2.1.6, 4.1.1.1), encoded by JBW_RS05785 and JBW_RS02750 and JBW_RS05790 and JBW_RS02770.
- Glyceraldehyde3-phosphate <=> Glycerone-phosphate in the cytosol. D-glyceraldehyde-3-phosphate aldose-ketose-isomerase (EC 5.3.1.1), encoded by JBW_RS07065 or (JBW_RS16110 and JBW_RS04385).
- ADPglucose + glycogen(n-1) <=> ADP + Glycogen in the cytosol. glycogen synthase (ADPGlc) (EC 2.4.1.21), encoded by JBW_RS02140.
- Acetyl-CoA + Dihydrolipoamide <=> CoA + S-Acetyldihydrolipoamide in the cytosol. acetyl-CoA:enzyme N6-(dihydrolipoyl)lysine S-acetyltransferase (EC 2.3.1.12), encoded by JBW_RS06935 and JBW_RS04775.
- H2O + Arbutin-6P => Quinol + beta-D-Glucose 6-phosphate in the cytosol. Arbutin 6-phosphate glucohydrolase (EC 3.2.1.86), encoded by JBW_RS01980 and JBW_RS22460 and JBW_RS21625 and JBW_RS00980 and JBW_RS22440.
- 2-Phospho-D-glycerate <=> 3-Phosphoglycerate in the cytosol. 2-Phospho-D-glycerate 2,3-phosphomutase (EC 5.4.2.1, 5.4.2.11, 5.4.2.12), encoded by JBW_RS04390.
- NAD + Ethanol <=> NADH + H+ + Acetaldehyde in the cytosol. Ethanol:NAD+ oxidoreductase (EC 1.1.1.1, 1.1.1.71), encoded by JBW_RS21255 and JBW_RS16395 and JBW_RS16670 and JBW_RS08930 and JBW_RS17905 and JBW_RS20085 and JBW_RS20100 and JBW_RS08875.
- H2O + NAD + Acetaldehyde => NADH + Acetate + 2 H+ in the cytosol. Acetaldehyde:NAD+ oxidoreductase (EC 1.2.1.3, 1.2.1.5), encoded by JBW_RS22410.
- Glucose-1-phosphate <=> D-glucose-6-phosphate in the cytosol. alpha-D-Glucose 1-phosphate 1,6-phosphomutase (EC 5.4.2.2, 5.4.2.5), encoded by JBW_RS21010 and JBW_RS18000.
- D-Glucose <=> beta-D-Glucose in the cytosol. D-glucose 1-epimerase (EC 5.1.3.3), encoded by JBW_RS13080.